4-aminobutanoate degradation II in Nostoc punctiforme
Subsystem of Nostoc-punctiforme (paromita98/RECONSTRUCTION-OF-GENOME-SCALE-METABOLIC-MODEL), a genome-scale metabolic model of Nostoc punctiforme. It holds 3 reactions and 4 genes.

- 2-Oxoglutarate + beta-Alanine <-> L-Glutamate + 3-Oxopropanoate in the cytosol. beta-alanine:2-oxoglutarate aminotransferase (EC 2.6.1.19), no gene assigned.
- 2-Oxoglutarate + GABA <-> L-Glutamate + 4-Oxobutanoate in the cytosol. 4-Aminobutanoate:2-oxoglutarate aminotransferase (EC 2.6.1.19), encoded by NC_010628_1_6144831_6143620.
- H2O + NADP + 4-Oxobutanoate -> 2 H+ + NADPH + Succinate in the cytosol. Succinate-semialdehyde:NADP+ oxidoreductase (EC 1.2.1.16), encoded by NC_010628_1_1438451_1439875 or NC_010628_1_5750450_5749089 or NC_010628_1_6551287_6552795.

Genes: NC_010628_1_1438451_1439875, NC_010628_1_5750450_5749089, NC_010628_1_6551287_6552795, NC_010628_1_6144831_6143620